L-arginine biosynthesis III (via N-acetyl-L-citrulline) in an organism or community that the file does not name
Subsystem of Core_model_1_0_0_alpha (Subasree514/Flux_Simulations), a genome-scale metabolic model of an organism or community that the file does not name. It holds 5 reactions.

- ACETYL-GLU + ATP => N-ACETYL-GLUTAMYL-P + ADP in the plastid. ACETYLGLUTKIN-RXN:Acetylglutamate kinase (EC 2.7.2.8), no gene assigned.
- H+ + N-ACETYL-GLUTAMYL-P + NADPH => NADP + Pi + N-acetyl-L-glutamate 5-semialdehyde in the plastid. N-ACETYLGLUTPREDUCT-RXN:N-acetyl-γ-glutamyl-phosphate reductase (EC 1.2.1.38), no gene assigned.
- L-Glutamate + N-acetyl-L-glutamate 5-semialdehyde => N-ALPHA-ACETYLORNITHINE + 2-KETOGLUTARATE in the plastid. ACETYLORNTRANSAM-RXN:Acetylornithine aminotransferase (EC 2.6.1.11), no gene assigned.
- L-ASPARTATE + ATP + L-CITRULLINE => PPi + H+ + AMP + L-ARGININO-SUCCINATE in the plastid. ARGSUCCINSYN-RXN:argininosuccinate synthetase (EC 6.3.4.5), no gene assigned.
- L-ARGININO-SUCCINATE => L-Arginine + Fumarate in the plastid. ARGSUCCINLYA-RXN:Argininosuccinate lyase (EC 4.3.2.1), no gene assigned.